One subsystem of Path2Models BMID000000142691, a genome-scale metabolic model of Synechococcus sp. (strain ATCC 27167 / PCC 6312): 8 reactions and 5 genes.
The model assigns no subsystems; reactions are grouped by the KEGG pathway of their KEGG reaction, so a group may be only a fragment of its pathway. Arrows are two-way because the pipeline did not curate directions.

1. 4-Hydroxyphenylpyruvate:oxygen oxidoreductase (hydroxylating,decarboxylating), EC 1.13.11.27
   CO(2) + homogentisate <=> 3-(4-hydroxyphenyl)pyruvate + dioxygen  (intracellular)
   Genes: Syn6312_3250

2. L-tyrosine:2-oxoglutarate aminotransferase, EC 2.6.1.1, 2.6.1.5, 2.6.1.57, 2.6.1.9
   2-oxoglutarate + L-tyrosine zwitterion <=> 3-(4-hydroxyphenyl)pyruvate + L-glutamate  (intracellular)
   Genes: Syn6312_1480 or Syn6312_1610

3. L-Tyrosine:oxygen oxidoreductase (deaminating), EC 1.4.3.2
   H(+) + H2O + dioxygen + L-tyrosine zwitterion <=> H(+) + NH4(+) + 3-(4-hydroxyphenyl)pyruvate + hydrogen peroxide  (intracellular)
   Genes: Syn6312_1480 or Syn6312_1610

4. L-tyrosine:pyruvate aminotransferase, EC 2.6.1.58
   pyruvate + L-tyrosine zwitterion <=> 3-(4-hydroxyphenyl)pyruvate + L-alanine zwitterion  (intracellular)
   Genes: Syn6312_1480 or Syn6312_1610

5. Tyramine:oxygen oxidoreductase(deaminating)(flavin-containing), EC 1.4.3.21, 1.4.3.22, 1.4.3.4, 1.4.3.6, 1.4.9.2
   H2O + dioxygen + tyramine <=> NH4(+) + hydrogen peroxide + (4-hydroxyphenyl)acetaldehyde  (intracellular)
   Genes: Syn6312_1679

6. 4-(2-Aminoethyl)-1,2-benzenediol:oxygen oxidoreductase(deaminating)(flavin-containing), EC 1.4.3.21, 1.4.3.4, 1.4.3.6, 1.4.9.2
   H2O + dopamine + dioxygen <=> 3,4-dihydroxyphenylacetaldehyde + NH4(+) + hydrogen peroxide  (intracellular)
   Genes: Syn6312_1679

7. Succinate-semialdehyde:NAD+ oxidoreductase, EC 1.2.1.16, 1.2.1.24
   2 H(+) + NADH(2-) + succinate(2-) <=> 4-oxobutanoate + H2O + NAD(+)  (intracellular)
   Genes: Syn6312_0645

8. Succinate-semialdehyde:NADP+ oxidoreductase, EC 1.2.1.16, 1.2.1.79
   2 H(+) + succinate(2-) + NADPH <=> 4-oxobutanoate + H2O + NADP(+)  (intracellular)
   Genes: Syn6312_0645

Genes: Syn6312_3250, Syn6312_0645, Syn6312_1480, Syn6312_1610, Syn6312_1679

Subsystem: Tyrosine metabolism